Sulfur cycle - Ruania suaedae
KEGG pathway rsua01320
Organism: Ruania suaedae (Prokaryotes > Bacteria > Actinomycetota > Ruania)
The steps and any description are KEGG's general ones. This genome's genes are matched to them by orthology.
Class: Pathway map

Assimilatory sulfate reduction, sulfate => H2S (module M00176, partly present)
Step 1: Sulfate => Adenylyl sulfate. ATP + Sulfate <=> Diphosphate + Adenylyl sulfate (R00529, EC 2.7.7.4). Catalysed by sulfate adenylyltransferase subunit 1: LQF12_14120; sulfate adenylyltransferase subunit 2: LQF12_14115.
Step 2: Adenylyl sulfate => 3'-Phosphoadenylyl sulfate. Reaction R00509. No gene is listed for this step.
Step 3: 3'-Phosphoadenylyl sulfate => Sulfite. Thioredoxin + 3'-Phosphoadenylyl sulfate <=> Thioredoxin disulfide + Sulfite + Adenosine 3',5'-bisphosphate (R02021, EC 1.8.4.8). Catalysed by phosphoadenosine phosphosulfate reductase: LQF12_14110.
Step 4: Sulfite => Hydrogen sulfide. Hydrogen sulfide + 6 Oxidized ferredoxin + 3 H2O <=> Sulfite + 6 Reduced ferredoxin + 6 H+ (R00859, EC 1.8.7.1). Catalysed by sulfite reductase (ferredoxin): LQF12_14105.

Further reactions
Hydrogen sulfide => L-Cysteine. O-Acetyl-L-serine + Hydrogen sulfide <=> L-Cysteine + Acetate (R00897, EC 2.5.1.47). Catalysed by cysteine synthase: cysK (LQF12_05665), LQF12_13700.

Modules complete in this genome
Cysteine biosynthesis, serine => cysteine (M00021)
